2-Oxocarboxylic acid metabolism - Arthrobacter sp. U41
KEGG pathway aru01210
Organism: Arthrobacter sp. U41 (Prokaryotes > Bacteria > Actinomycetota > Arthrobacter)
Genes are placed on KEGG's reference pathway by orthology. The organism may not use every step.
Class: Pathway map

2-Oxocarboxylic acids, also called 2-oxo acids and alpha-keto acids, are the most elementary set of metabolites that includes pyruvate (2-oxopropanoate), 2-oxobutanoate, oxaloacetate (2-oxosuccinate) and 2-oxoglutarate. This diagram illustrates the architecture of chain extension and modification reaction modules for 2-oxocarboxylic acids. The chain extension module RM001 is a tricarboxylic pathway where acetyl-CoA derived carbon is used to extend the chain length by one. The chain modification modules RM002 (including RM032) and RM033, together with a reductive amination step (RC00006 or RC00036), generate basic and branched-chain amino acids, respectively. The modification module RM030 is used in the biosynthesis of glucosinolates, a class of plant secondary metabolites, for conversion to oxime followed by addition of thio-glucose moiety. Furthermore, the chain extension from 2-oxoadipate to 2-oxosuberate is followed by coenzyme B biosynthesis in methonogenic archaea.

Valine/isoleucine biosynthesis, pyruvate => valine / 2-oxobutanoate => isoleucine (module M00019, complete in this genome):
1. Pyruvate => (S)-2-Acetolactate. (S)-2-Acetolactate + CO2 <=> 2 Pyruvate (R00226, EC 2.2.1.6). Catalysed by acetolactate synthase I/II/III large subunit: ASPU41_09770, ASPU41_10310, ASPU41_18580; acetolactate synthase I/III small subunit: ASPU41_18575.
2. (S)-2-Acetolactate <=> 3-Hydroxy-3-methyl-2-oxobutanoic acid (R05071, EC 1.1.1.86). Catalysed by ketol-acid reductoisomerase: ASPU41_18570.
3. 3-Hydroxy-3-methyl-2-oxobutanoic acid => (R)-2,3-Dihydroxy-3-methylbutanoate. (R)-2,3-Dihydroxy-3-methylbutanoate + NADP+ <=> 3-Hydroxy-3-methyl-2-oxobutanoic acid + NADPH + H+ (R04440, EC 1.1.1.86). Catalysed by ketol-acid reductoisomerase: ASPU41_18570.
- Alternative to steps 2-3: (S)-2-Acetolactate => (R)-2,3-Dihydroxy-3-methylbutanoate. (R)-2,3-Dihydroxy-3-methylbutanoate + NADP+ <=> (S)-2-Acetolactate + NADPH + H+ (R04439, EC 1.1.1.86). Catalysed by ketol-acid reductoisomerase: ASPU41_18570.
4. (R)-2,3-Dihydroxy-3-methylbutanoate => 3-Methyl-2-oxobutanoic acid. (R)-2,3-Dihydroxy-3-methylbutanoate <=> 3-Methyl-2-oxobutanoic acid + H2O (R04441, EC 4.2.1.9). Catalysed by dihydroxy-acid dehydratase: ASPU41_18585, ASPU41_20215, ASPU41_21055, ASPU41_21485.
5. 3-Methyl-2-oxobutanoic acid <=> L-Valine. L-Valine + 2-Oxoglutarate <=> 3-Methyl-2-oxobutanoic acid + L-Glutamate (R01214, EC 2.6.1.42). Catalysed by branched-chain amino acid aminotransferase: ASPU41_18530.
6. New starting compound: 2-Oxobutanoate => (S)-2-Aceto-2-hydroxybutanoate. Pyruvate + 2-Oxobutanoate <=> (S)-2-Aceto-2-hydroxybutanoate + CO2 (R08648, EC 2.2.1.6). Catalysed by acetolactate synthase I/II/III large subunit: ASPU41_09770, ASPU41_10310, ASPU41_18580; acetolactate synthase I/III small subunit: ASPU41_18575.
7. (S)-2-Aceto-2-hydroxybutanoate <=> (R)-3-Hydroxy-3-methyl-2-oxopentanoate (R05069, EC 1.1.1.86). Catalysed by ketol-acid reductoisomerase: ASPU41_18570.
8. (R)-3-Hydroxy-3-methyl-2-oxopentanoate => (R)-2,3-Dihydroxy-3-methylpentanoate. (R)-2,3-Dihydroxy-3-methylpentanoate + NADP+ <=> (R)-3-Hydroxy-3-methyl-2-oxopentanoate + NADPH + H+ (R05068, EC 1.1.1.86). Catalysed by ketol-acid reductoisomerase: ASPU41_18570.
9. (R)-2,3-Dihydroxy-3-methylpentanoate => (S)-3-Methyl-2-oxopentanoic acid. (R)-2,3-Dihydroxy-3-methylpentanoate <=> (S)-3-Methyl-2-oxopentanoic acid + H2O (R05070, EC 4.2.1.9). Catalysed by dihydroxy-acid dehydratase: ASPU41_18585, ASPU41_20215, ASPU41_21055, ASPU41_21485.
10. (S)-3-Methyl-2-oxopentanoic acid <=> L-Isoleucine. L-Isoleucine + 2-Oxoglutarate <=> (S)-3-Methyl-2-oxopentanoic acid + L-Glutamate (R02199, EC 2.6.1.42). Catalysed by branched-chain amino acid aminotransferase: ASPU41_18530.

Citrate cycle, first carbon oxidation, oxaloacetate => 2-oxoglutarate (module M00010, complete in this genome):
1. Oxaloacetate + Acetyl-CoA => Citrate. Citrate + CoA <=> Acetyl-CoA + H2O + Oxaloacetate (R00351, EC 2.3.3.1, 2.3.3.5). Catalysed by citrate synthase: ASPU41_00075; 2-methylcitrate synthase: ASPU41_12925.
2. Citrate => Isocitrate. Citrate <=> cis-Aconitate + H2O (R01325, EC 4.2.1.3). Catalysed by aconitate hydratase: acnA (ASPU41_13505). Then: Isocitrate <=> cis-Aconitate + H2O (R01900, EC 4.2.1.3). Catalysed by aconitate hydratase: acnA. Alternatively: Citrate <=> Isocitrate (R01324, EC 4.2.1.3). Catalysed by aconitate hydratase: acnA.
3. Isocitrate => 2-Oxoglutarate. Isocitrate + NADP+ <=> Oxalosuccinate + NADPH + H+ (R01899, EC 1.1.1.42). Catalysed by isocitrate dehydrogenase: ASPU41_10810. Then: Oxalosuccinate <=> 2-Oxoglutarate + CO2 (R00268, EC 1.1.1.42). Catalysed by isocitrate dehydrogenase: ASPU41_10810. Alternatively: Isocitrate + NADP+ <=> 2-Oxoglutarate + CO2 + NADPH + H+ (R00267, EC 1.1.1.42). Catalysed by isocitrate dehydrogenase: ASPU41_10810.

Ornithine biosynthesis, glutamate => ornithine (module M00028, complete in this genome):
1. L-Glutamate => N-Acetyl-L-glutamate. Acetyl-CoA + L-Glutamate <=> CoA + N-Acetyl-L-glutamate (R00259, EC 2.3.1.1). Catalysed by amino-acid N-acetyltransferase: ASPU41_06950; glutamate N-acetyltransferase / amino-acid N-acetyltransferase: ASPU41_12770; N-acetylglutamate synthase: ASPU41_17065.
2. N-Acetyl-L-glutamate => N-Acetyl-L-glutamate 5-phosphate. ATP + N-Acetyl-L-glutamate <=> ADP + N-Acetyl-L-glutamate 5-phosphate (R02649, EC 2.7.2.8). Catalysed by acetylglutamate kinase: ASPU41_12775.
3. N-Acetyl-L-glutamate 5-phosphate => N-Acetyl-L-glutamate 5-semialdehyde. N-Acetyl-L-glutamate 5-semialdehyde + Orthophosphate + NADP+ <=> N-Acetyl-L-glutamate 5-phosphate + NADPH + H+ (R03443, EC 1.2.1.38). Catalysed by N-acetyl-gamma-glutamyl-phosphate reductase: ASPU41_12765.
4. N-Acetyl-L-glutamate 5-semialdehyde => N-Acetylornithine. N-Acetylornithine + 2-Oxoglutarate <=> N-Acetyl-L-glutamate 5-semialdehyde + L-Glutamate (R02283, EC 2.6.1.11). Catalysed by acetylornithine/N-succinyldiaminopimelate aminotransferase: argD (ASPU41_12780).
5. N-Acetylornithine => L-Ornithine. N-Acetylornithine + L-Glutamate <=> L-Ornithine + N-Acetyl-L-glutamate (R02282, EC 2.3.1.35). Catalysed by glutamate N-acetyltransferase / amino-acid N-acetyltransferase: ASPU41_12770.

Leucine biosynthesis, 2-oxoisovalerate => 2-oxoisocaproate (module M00432, complete in this genome):
1. 3-Methyl-2-oxobutanoic acid + Acetyl-CoA => alpha-Isopropylmalate. alpha-Isopropylmalate + CoA <=> Acetyl-CoA + 3-Methyl-2-oxobutanoic acid + H2O (R01213, EC 2.3.3.13). Catalysed by 2-isopropylmalate synthase: ASPU41_16235.
2. alpha-Isopropylmalate => (2R,3S)-3-Isopropylmalate. alpha-Isopropylmalate <=> 2-Isopropylmaleate + H2O (R03968, EC 4.2.1.33). Catalysed by 3-isopropylmalate/(R)-2-methylmalate dehydratase large subunit: ASPU41_18465; 3-isopropylmalate/(R)-2-methylmalate dehydratase small subunit: ASPU41_18460. Then: (2R,3S)-3-Isopropylmalate <=> 2-Isopropylmaleate + H2O (R04001, EC 4.2.1.33). Catalysed by 3-isopropylmalate/(R)-2-methylmalate dehydratase large subunit: ASPU41_18465; 3-isopropylmalate/(R)-2-methylmalate dehydratase small subunit: ASPU41_18460.
3. (2R,3S)-3-Isopropylmalate => 4-Methyl-2-oxopentanoate. (2R,3S)-3-Isopropylmalate + NAD+ <=> (2S)-2-Isopropyl-3-oxosuccinate + NADH + H+ (R04426, EC 1.1.1.85). Catalysed by 3-isopropylmalate dehydrogenase: ASPU41_18535. Then: 4-Methyl-2-oxopentanoate + CO2 <=> (2S)-2-Isopropyl-3-oxosuccinate (R01652). Non-enzymatic.

Ectoine biosynthesis, aspartate => ectoine (module M00033, partly present):
1. L-Aspartate => 4-Phospho-L-aspartate. ATP + L-Aspartate <=> ADP + 4-Phospho-L-aspartate (R00480, EC 2.7.2.4). Catalysed by aspartate kinase: ASPU41_08425.
2. 4-Phospho-L-aspartate => L-Aspartate 4-semialdehyde. L-Aspartate 4-semialdehyde + Orthophosphate + NADP+ <=> 4-Phospho-L-aspartate + NADPH + H+ (R02291, EC 1.2.1.11). Catalysed by aspartate-semialdehyde dehydrogenase: ASPU41_01090.
3. L-Aspartate 4-semialdehyde => L-2,4-Diaminobutanoate. L-Glutamate + L-Aspartate 4-semialdehyde <=> 2-Oxoglutarate + L-2,4-Diaminobutanoate (R06977, EC 2.6.1.76). Catalysed by diaminobutyrate-2-oxoglutarate transaminase: ASPU41_18670.
4. L-2,4-Diaminobutanoate => N(gamma)-Acetyldiaminobutyrate. Reaction R06978. No gene is listed for this step.
5. N(gamma)-Acetyldiaminobutyrate => Ectoine. Reaction R06979. No gene is listed for this step.

Isoleucine biosynthesis, pyruvate => 2-oxobutanoate (module M00535, partly present):
1. Pyruvate => (R)-2-Methylmalate. Reaction R07399. No gene is listed for this step.
2. (R)-2-Methylmalate => 2-Methylmaleate. (R)-2-Methylmalate <=> 2-Methylmaleate + H2O (R03896, EC 4.2.1.35). Catalysed by 3-isopropylmalate/(R)-2-methylmalate dehydratase large subunit: ASPU41_18465; 3-isopropylmalate/(R)-2-methylmalate dehydratase small subunit: ASPU41_18460.
3. 2-Methylmaleate => D-erythro-3-Methylmalate. 2-Methylmaleate + H2O <=> D-erythro-3-Methylmalate (R03898, EC 4.2.1.35). Catalysed by 3-isopropylmalate/(R)-2-methylmalate dehydratase large subunit: ASPU41_18465; 3-isopropylmalate/(R)-2-methylmalate dehydratase small subunit: ASPU41_18460.
4. D-erythro-3-Methylmalate => 2-Oxobutanoate. 2-Oxobutanoate + CO2 + NADH + H+ <=> D-erythro-3-Methylmalate + NAD+ (R00994, EC 1.1.1.85). Catalysed by 3-isopropylmalate dehydrogenase: ASPU41_18535.

Further reactions:
- 2-Oxoglutarate <=> L-Glutamate. L-Alanine + 2-Oxoglutarate <=> Pyruvate + L-Glutamate (R00258, EC 2.6.1.2). Catalysed by alanine-synthesizing transaminase: ASPU41_00195.
- Links 2-Oxoglutarate + L-Phenylalanine and L-Glutamate + Phenylpyruvate. L-Phenylalanine + 2-Oxoglutarate <=> Phenylpyruvate + L-Glutamate (R00694, EC 2.6.1.1). Catalysed by aspartate aminotransferase: ASPU41_00960, ASPU41_12305; aspartate aminotransferase: ASPU41_01750.
- Links 2-Oxoglutarate + L-Tyrosine and L-Glutamate + 3-(4-Hydroxyphenyl)pyruvate. L-Tyrosine + 2-Oxoglutarate <=> 3-(4-Hydroxyphenyl)pyruvate + L-Glutamate (R00734, EC 2.6.1.1). Catalysed by aspartate aminotransferase: ASPU41_00960, ASPU41_12305; aspartate aminotransferase: ASPU41_01750.
- 2-Oxoglutarate => Succinyl-CoA. 2-Oxoglutarate + CoA + NAD+ <=> Succinyl-CoA + CO2 + NADH + H+ (R08549, EC 1.2.1.105). Catalysed by dihydrolipoyl dehydrogenase: ASPU41_13350; multifunctional 2-oxoglutarate metabolism enzyme: kgd (ASPU41_19200).
- 2-Oxoadipate => Glutaryl-CoA. 2-Oxoadipate + CoA + NAD+ <=> Glutaryl-CoA + CO2 + NADH + H+ (R01933, EC 1.2.1.-). Catalysed by dihydrolipoyl dehydrogenase: ASPU41_13350.
- 2-Oxoadipate <=> L-2-Aminoadipate. L-2-Aminoadipate + 2-Oxoglutarate <=> 2-Oxoadipate + L-Glutamate (R01939, EC 2.6.1.39). Catalysed by 2-aminoadipate transaminase: ASPU41_05040.
- Pyruvate => Acetyl-CoA. Pyruvate + CoA + NAD+ <=> Acetyl-CoA + CO2 + NADH + H+ (R00209, EC 1.2.1.104). Catalysed by pyruvate dehydrogenase E1 component subunit alpha: ASPU41_08220; pyruvate dehydrogenase E1 component subunit beta: ASPU41_08215; pyruvate dehydrogenase E1 component: ASPU41_18005; dihydrolipoyl dehydrogenase: ASPU41_13350; pyruvate dehydrogenase E2 component (dihydrolipoyllysine-residue acetyltransferase): ASPU41_08210, ASPU41_13345.
- 3-Methyl-2-oxobutanoic acid => 2-Methylpropanoyl-CoA. 3-Methyl-2-oxobutanoic acid + CoA + NAD+ <=> 2-Methylpropanoyl-CoA + CO2 + NADH + H+ (R01210, EC 1.2.1.25). Catalysed by 2-oxoisovalerate dehydrogenase E1 component subunit alpha: ASPU41_01870, ASPU41_05120, ASPU41_12105, ASPU41_18745; 2-oxoisovalerate dehydrogenase E1 component subunit beta: ASPU41_01865, ASPU41_05115, ASPU41_12110, ASPU41_18750; dihydrolipoyl dehydrogenase: ASPU41_13350; 2-oxoisovalerate dehydrogenase E2 component (dihydrolipoyl transacylase): ASPU41_01860, ASPU41_05110, ASPU41_12115.
- 2-Oxobutanoate <=> (S)-2-Aminobutanoate. (S)-2-Aminobutanoate + 2-Oxoglutarate <=> 2-Oxobutanoate + L-Glutamate (R10991, EC 2.6.1.42). Catalysed by branched-chain amino acid aminotransferase: ASPU41_18530.
- (S)-3-Methyl-2-oxopentanoic acid => (S)-2-Methylbutanoyl-CoA. (S)-3-Methyl-2-oxopentanoic acid + CoA + NAD+ <=> (S)-2-Methylbutanoyl-CoA + CO2 + NADH + H+ (R03171, EC 1.2.1.25). Catalysed by 2-oxoisovalerate dehydrogenase E1 component subunit alpha: ASPU41_01870, ASPU41_05120, ASPU41_12105, ASPU41_18745; 2-oxoisovalerate dehydrogenase E1 component subunit beta: ASPU41_01865, ASPU41_05115, ASPU41_12110, ASPU41_18750; dihydrolipoyl dehydrogenase: ASPU41_13350; 2-oxoisovalerate dehydrogenase E2 component (dihydrolipoyl transacylase): ASPU41_01860, ASPU41_05110, ASPU41_12115.
- Oxaloacetate <=> L-Aspartate. L-Aspartate + 2-Oxoglutarate <=> Oxaloacetate + L-Glutamate (R00355, EC 2.6.1.1). Catalysed by aspartate aminotransferase: ASPU41_00960, ASPU41_12305; aspartate aminotransferase: ASPU41_01750.
- alpha-Isopropylmalate => (2R,3S)-3-Isopropylmalate. (2R,3S)-3-Isopropylmalate <=> alpha-Isopropylmalate (R10170, EC 4.2.1.33). Catalysed by 3-isopropylmalate/(R)-2-methylmalate dehydratase large subunit: ASPU41_18465; 3-isopropylmalate/(R)-2-methylmalate dehydratase small subunit: ASPU41_18460.
- (2R,3S)-3-Isopropylmalate => 4-Methyl-2-oxopentanoate. (2R,3S)-3-Isopropylmalate + NAD+ <=> 4-Methyl-2-oxopentanoate + CO2 + NADH + H+ (R10052, EC 1.1.1.85). Catalysed by 3-isopropylmalate dehydrogenase: ASPU41_18535.
- 4-Methyl-2-oxopentanoate <=> L-Leucine. L-Leucine + 2-Oxoglutarate <=> 4-Methyl-2-oxopentanoate + L-Glutamate (R01090, EC 2.6.1.42). Catalysed by branched-chain amino acid aminotransferase: ASPU41_18530.
- 4-Methyl-2-oxopentanoate => 3-Methylbutanoyl-CoA. 4-Methyl-2-oxopentanoate + CoA + NAD+ <=> 3-Methylbutanoyl-CoA + CO2 + NADH + H+ (R01651, EC 1.2.1.25). Catalysed by 2-oxoisovalerate dehydrogenase E1 component subunit alpha: ASPU41_01870, ASPU41_05120, ASPU41_12105, ASPU41_18745; 2-oxoisovalerate dehydrogenase E1 component subunit beta: ASPU41_01865, ASPU41_05115, ASPU41_12110, ASPU41_18750; dihydrolipoyl dehydrogenase: ASPU41_13350; 2-oxoisovalerate dehydrogenase E2 component (dihydrolipoyl transacylase): ASPU41_01860, ASPU41_05110, ASPU41_12115.
- L-Alanine <=> Pyruvate. L-Alanine + Glyoxylate <=> Pyruvate + Glycine (R00369, EC 2.6.1.-). Catalysed by 2-aminoadipate transaminase: ASPU41_05040.
- 2-(2'-Methylthio)ethylmalic acid <=> 3-(2'-Methylthio)ethylmalic acid (R08620, EC 4.2.1.170). Catalysed by 3-isopropylmalate/(R)-2-methylmalate dehydratase large subunit: ASPU41_18465.
- Links 2-Oxo-5-methylthiopentanoic acid and Homomethionine. 2-Oxo-5-methylthiopentanoic acid + L-Amino acid <=> Homomethionine + 2-Oxo acid (R08622, EC 2.6.1.-). Catalysed by branched-chain amino acid aminotransferase: ASPU41_18530.
- 2-(3'-Methylthio)propylmalic acid <=> 3-(3'-Methylthio)propylmalic acid (R08624, EC 4.2.1.170). Catalysed by 3-isopropylmalate/(R)-2-methylmalate dehydratase large subunit: ASPU41_18465.
- Links 2-Oxo-6-methylthiohexanoic acid and Dihomomethionine. 2-Oxo-6-methylthiohexanoic acid + L-Amino acid <=> Dihomomethionine + 2-Oxo acid (R08626, EC 2.6.1.-). Catalysed by branched-chain amino acid aminotransferase: ASPU41_18530.
- 2-(4'-Methylthio)butylmalic acid <=> 3-(4'-Methylthio)butylmalic acid (R08628, EC 4.2.1.170). Catalysed by 3-isopropylmalate/(R)-2-methylmalate dehydratase large subunit: ASPU41_18465.
- 2-(5'-Methylthio)pentylmalic acid <=> 3-(5'-Methylthio)pentylmalic acid (R08634, EC 4.2.1.170). Catalysed by 3-isopropylmalate/(R)-2-methylmalate dehydratase large subunit: ASPU41_18465.
- 2-(6'-Methylthio)hexylmalic acid <=> 3-(6'-Methylthio)hexylmalic acid (R08641, EC 4.2.1.170). Catalysed by 3-isopropylmalate/(R)-2-methylmalate dehydratase large subunit: ASPU41_18465.
- 2-(7'-Methylthio)heptylmalic acid <=> 3-(7'-Methylthio)heptylmalic acid (R08645, EC 4.2.1.170). Catalysed by 3-isopropylmalate/(R)-2-methylmalate dehydratase large subunit: ASPU41_18465.

Modules complete in this genome:
- Valine/isoleucine biosynthesis, pyruvate => valine / 2-oxobutanoate => isoleucine (M00019)
- Ornithine biosynthesis, glutamate => ornithine (M00028)
- Citrate cycle, first carbon oxidation, oxaloacetate => 2-oxoglutarate (M00010)
- Citrate cycle, second carbon oxidation, 2-oxoglutarate => oxaloacetate (M00011)
- Leucine biosynthesis, 2-oxoisovalerate => 2-oxoisocaproate (M00432)
- Pyruvate oxidation, pyruvate => acetyl-CoA (M00307)
